Pentose and glucuronate interconversions in Ligilactobacillus acidipiscis
Subsystem of Lactobacillus acidipiscis strain ACA-DC 1533 (Tjmoutinho/Lactobacillus), a genome-scale metabolic model of Ligilactobacillus acidipiscis. It holds 11 reactions and 16 genes.
The model file names no subsystems; reactions are grouped by the subsystem or pathway that their identifiers have in BiGG, VMH, KEGG or MetaCyc, so a group may be only a fragment of its pathway.

- ATP + D-Ribulose ⇌ ADP + H+ + D-Ribulose5-phosphate in the cytosol. ATP:D-ribulose 5-phosphotransferase (EC 2.7.1.16, 2.7.1.47), encoded by 89059_._5_._peg_._2487.
- Xylose ⇌ D-Lyxulose in the cytosol. D-xylose aldose-ketose-isomerase (EC 5.3.1.5), encoded by 89059_._5_._peg_._941.
- UTP + Glucose-1-phosphate ⇌ PPi + UDP-glucose in the cytosol. UTP:alpha-D-glucose-1-phosphate uridylyltransferase (EC 2.7.7.9), encoded by 89059_._5_._peg_._1658 or 89059_._5_._peg_._2183.
- H2O + 2 NAD + UDP-glucose ⇌ 2 NADH + 3 H+ + UDPglucuronate in the cytosol. UDP-glucose:NAD+ 6-oxidoreductase (EC 1.1.1.22), encoded by 89059_._5_._peg_._2374.
- NAD + 2-keto-3-deoxygluconate ⇌ NADH + H+ + 2,5-Diketo-3-deoxy-D-gluconate in the cytosol. 2-Dehydro-3-deoxy-D-gluconate:NAD+ 5-oxidoreductase (EC 1.1.1.125, 1.1.1.127), encoded by 89059_._5_._peg_._711 or 89059_._5_._peg_._711.
- NADP + L-Lyxitol ⇌ NADPH + H+ + L-Arabinose in the cytosol. L-Arabitol:NADP+ 1-oxidoreductase (EC 1.1.1.21), encoded by 89059_._5_._peg_._1925 or 89059_._5_._peg_._2237 or 89059_._5_._peg_._2320 or 89059_._5_._peg_._2432.
- L-Arabinose ⇌ L-Ribulose in the cytosol. L-Arabinose aldose-ketose-isomerase (EC 5.3.1.4), encoded by 89059_._5_._peg_._2485 or 89059_._5_._peg_._1545.
- ATP + L-Ribulose ⇌ ADP + H+ + L-ribulose-5-phosphate in the cytosol. ATP:L-ribulose 5-phosphotransferase (EC 2.7.1.16), encoded by 89059_._5_._peg_._2487.
- L-ribulose-5-phosphate ⇌ D-Xylulose5-phosphate in the cytosol. L-ribulose-5-phosphate 4-epimerase (EC 5.1.3.4), encoded by 89059_._5_._peg_._2486.
- L-ribulose-5-phosphate ⇌ L-Xylulose 5-phosphate in the cytosol. L-ribulose-5-phosphate 3-epimerase (EC 5.-.-.-, 5.1.3.1, 5.1.3.22), encoded by 89059_._5_._peg_._611 or 89059_._5_._peg_._688.
- L-Xylulose 1-phosphate ⇌ Glycerone-phosphate + Glycolaldehyde in the cytosol. L-xylulose 1-phosphate glycolaldehyde-lyase (glycerone-phosphate-forming) (EC 4.1.2.19), encoded by 89059_._5_._peg_._661.

Genes: 89059_._5_._peg_._2374, 89059_._5_._peg_._2486, 89059_._5_._peg_._2487, 89059_._5_._peg_._2485, 89059_._5_._peg_._1545, 89059_._5_._peg_._941, 89059_._5_._peg_._1658, 89059_._5_._peg_._2183, 89059_._5_._peg_._711, 89059_._5_._peg_._611, 89059_._5_._peg_._688, 89059_._5_._peg_._1925, 89059_._5_._peg_._2237, 89059_._5_._peg_._2320, 89059_._5_._peg_._2432, 89059_._5_._peg_._661